One subsystem of ModelinRefCondition_pqh2_p (SystemsBioinformatics/cbmpy), a genome-scale metabolic model of an organism or community that the file does not name: 3 reactions.
The model file names no subsystems; reactions are grouped by the subsystem or pathway that their identifiers have in BiGG, VMH, KEGG or MetaCyc, so a group may be only a fragment of its pathway.

- NADPH + 2-C-methyl-D-erythritol 2,4-cyclodiphosphate -> H2O + NADP+ + 1-hydroxy-2-methyl-2-(E)-butenyl 4-diphosphate in the cytosol. 2C-methyl-D-erythritol 2,4 cyclodiphosphate dehydratase, no gene assigned.
- H+ + NADPH + 1-hydroxy-2-methyl-2-(E)-butenyl 4-diphosphate -> H2O + NADP+ + Isopentenyl diphosphate in the cytosol. 1-hydroxy-2-methyl-2-(E)-butenyl 4-diphosphate reductase (ipdp) (EC 1.17.1.2), no gene assigned.
- H+ + NADPH + 1-hydroxy-2-methyl-2-(E)-butenyl 4-diphosphate -> H2O + NADP+ + Dimethylallyl diphosphate in the cytosol. 1-hydroxy-2-methyl-2-(E)-butenyl 4-diphosphate reductase (dmpp) (EC 1.17.1.2), no gene assigned.

Subsystem: Terpenoid backbone biosynthesis